EMBL GEMs Streptomyces rubidus CGMCC 4 2026: Fatty acid activation
Organism: Streptomyces rubidus CGMCC 4 2026
3 reactions and 7 genes.
The model file names no subsystems; reactions are grouped by the subsystem or pathway that their identifiers have in BiGG, VMH, KEGG or MetaCyc, so a group may be only a fragment of its pathway.

reaction | equation | compartment | EC | gene rule | PMID
FACOAL160: Fatty acid  CoA ligase  hexadecanoate | ATP + CoA + Hexadecanoate (n-C16:0) → AMP + Palmitoyl-CoA (n-C16:0CoA) + Diphosphate | cytosol | 6.2.1.3 | WP_069461701.1 or WP_069462491.1 or WP_069464868.1 or WP_069464875.1 or WP_069464879.1 or WP_069466524.1 or WP_069466693.1 | -
FACOAL161: Fatty acid  CoA ligase  hexadecenoate | ATP + CoA + Hexadecenoate (n-C16:1) → AMP + Hexadecenoyl-CoA (n-C16:1CoA) + Diphosphate | cytosol | - | WP_069462491.1 or WP_069466524.1 or WP_069466693.1 | -
FACOAL181: Fatty acid  CoA ligase  octadecenoate | ATP + CoA + Octadecenoate (n-C18:1) → AMP + Octadecenoyl-CoA (n-C18:1CoA) + Diphosphate | cytosol | - | WP_069462491.1 or WP_069466524.1 or WP_069466693.1 | -